# Phosphotransferase system (PTS) - Sinorhizobium meliloti 1021
KEGG pathway sme02060
Organism: Sinorhizobium meliloti 1021 (Prokaryotes > Bacteria > Alphaproteobacteria > Sinorhizobium)
Projected from a reference pathway through KEGG orthologs, so not all of it need apply to this organism.
Class: Environmental Information Processing > Membrane transport

## Interactions and regulation (reference wiring, genes placed by orthology)
* SMc02754 [ptsH] activates SMc02753 [manXa] by phosphorylation.
* SMc02753 [manXa] is linked to D-Mannose 6-phosphate (relation type not given).
* D-Mannose is linked to SMc02753 [manXa] (relation type not given).
* Nitrogen is linked to ptsN (relation type not given).

## Genes
* SMc02754: Putative phosphocarrier HPR transmembrane protein [K02784]
* SMc02753: Putative IIA component of PTS system [K02793; EC 2.7.1.191]
* ptsP (SMc02437): Probable phosphoenolpyruvate phosphotransferase PtsP (enzyme I-NTR) [K08484; EC 2.7.3.9]
* ptsN (SMc01141): Probable nitrogen regulatory IIA protein [K02806; EC 2.7.1.-]
